Beta-alanine metabolism in Campylobacter jejuni subsp jejuni LMG 23264
Subsystem of AGORA2 Campylobacter jejuni subsp jejuni LMG 23264, a genome-scale metabolic model of Campylobacter jejuni subsp jejuni LMG 23264, version 2.01. It holds 7 reactions and 9 genes.

reaction | equation | compartment | EC | gene rule | PMID
22IDPOR: 2,2-iminodipropanoate:NAD+ oxidoreductase (L-alanine-forming) | Alanopine + H2O + NAD+ <=> L-alanine + H+ + NADH + Pyruvate | cytosol | - | WP_002858469.1 | -
23DAPAL: 2,3-diaminopropanoate ammonia-lyase | 2,3-diaminopropionate + H2O <=> 2 Ammonium + Pyruvate | cytosol | - | WP_002858758.1 | -
ABUTD: Aminobutyraldehyde Dehydrogenase | 4-Aminobutanal + H2O + NAD+ => 4-Aminobutanoate + 2 H+ + NADH | cytosol | 1.2.1.-, 1.2.1.19, 1.2.1.3 | WP_002872872.1 or (WP_002875384.1 or CJE110_RS02350) or CJE110_RS06350 | -
ABUTR: 4-Aminobutyraldehyde:nad[c]+ oxidoreductase | 4-Aminobutanal + H2O + NADP+ <=> 4-Aminobutanoate + 2 H+ + NADPH | cytosol | 1.2.1.3 | WP_002872872.1 | -
ASP1DC: Aspartate 1-Decarboxylase | L-aspartate + H+ => beta-alanine + CO2 | cytosol | 4.1.1.11, 4.1.1.15 | 889243.3.1455.peg | -
BACOAAL: beta-Alanyl-CoA cmmonia-lyase | beta-Alanyl-CoA <=> H+ + Ammonium + acryloyl-CoA(4-) | cytosol | - | WP_002858438.1 or CJE110_RS02185 | -
BAMPPALDOX: Beta-Aminopropion Aldehyde:NAD+ Oxidoreductase | beta-Aminopropion aldehyde + H2O + NAD+ => beta-alanine + 2 H+ + NADH | cytosol | - | WP_002872872.1 or CJE110_RS06350 | -

Genes: WP_002858469.1, WP_002858758.1, WP_002872872.1, WP_002875384.1, CJE110_RS02350, CJE110_RS06350, 889243.3.1455.peg, WP_002858438.1, CJE110_RS02185